One subsystem of Path2Models BMID000000141838, a genome-scale metabolic model of Geodermatophilus obscurus (strain ATCC 25078 / DSM 43160 / JCM 3152 / G-20): 9 reactions and 20 genes.
The model assigns no subsystems; reactions are grouped by the KEGG pathway of their KEGG reaction, so a group may be only a fragment of its pathway. Arrows are two-way because the pipeline did not curate directions.

- FADH2 + OPC4-trans-2-enoyl-CoA <-> OPC4-CoA + FAD in the intracellular. R07896 (EC 1.3.3.6), encoded by Gobs_0304.
- CoA + OPC6-3-ketoacyl-CoA <-> acetyl-CoA(4-) + OPC4-CoA in the intracellular. R07895 (EC 2.3.1.16), encoded by Gobs_0031 or Gobs_1886 or MetaCyc_GI00_33_MONOMER or MetaCyc_GI00_312_MONOMER or MetaCyc_GI00_947_MONOMER or MetaCyc_GI00_1914_MONOMER.
- CoA + OPC4-3-ketoacyl-CoA <-> acetyl-CoA(4-) + jasmonoyl-CoA in the intracellular. R07899 (EC 2.3.1.16), encoded by Gobs_0031 or Gobs_1886 or MetaCyc_GI00_33_MONOMER or MetaCyc_GI00_312_MONOMER or MetaCyc_GI00_947_MONOMER or MetaCyc_GI00_1914_MONOMER.
- CoA + OPC8-3-ketoacyl-CoA <-> acetyl-CoA(4-) + OPC6-CoA in the intracellular. R07891 (EC 2.3.1.16), encoded by Gobs_0031 or Gobs_1886 or MetaCyc_GI00_33_MONOMER or MetaCyc_GI00_312_MONOMER or MetaCyc_GI00_947_MONOMER or MetaCyc_GI00_1914_MONOMER.
- FADH2 + OPC6-trans-2-enoyl-CoA <-> OPC6-CoA + FAD in the intracellular. R07892 (EC 1.3.3.6), encoded by Gobs_0304.
- FADH2 + OPC8-trans-2-enoyl-CoA <-> OPC8-CoA + FAD in the intracellular. R07888 (EC 1.3.3.6), encoded by Gobs_0304.
- H2O + OPC6-trans-2-enoyl-CoA <-> OPC6-3-hydroxyacyl-CoA in the intracellular. R07893 (EC 4.2.1.17, 4.2.1.74), encoded by MetaCyc_GI00_63_MONOMER or MetaCyc_GI00_911_MONOMER or MetaCyc_GI00_1662_MONOMER or MetaCyc_GI00_1684_MONOMER or MetaCyc_GI00_1767_MONOMER or MetaCyc_GI00_2102_MONOMER or MetaCyc_GI00_2260_MONOMER or MetaCyc_GI00_2550_MONOMER or MetaCyc_GI00_3707_MONOMER or MetaCyc_GI00_3816_MONOMER or MetaCyc_GI00_4142_MONOMER or MetaCyc_GI00_4174_MONOMER or MetaCyc_GI00_302_MONOMER.
- H2O + OPC8-trans-2-enoyl-CoA <-> OPC8-3-hydroxyacyl-CoA in the intracellular. R07889 (EC 4.2.1.17, 4.2.1.74), encoded by MetaCyc_GI00_63_MONOMER or MetaCyc_GI00_911_MONOMER or MetaCyc_GI00_1662_MONOMER or MetaCyc_GI00_1684_MONOMER or MetaCyc_GI00_1767_MONOMER or MetaCyc_GI00_2102_MONOMER or MetaCyc_GI00_2260_MONOMER or MetaCyc_GI00_2550_MONOMER or MetaCyc_GI00_3707_MONOMER or MetaCyc_GI00_3816_MONOMER or MetaCyc_GI00_4142_MONOMER or MetaCyc_GI00_4174_MONOMER or MetaCyc_GI00_302_MONOMER.
- H2O + OPC4-trans-2-enoyl-CoA <-> OPC4-3-hydroxyacyl-CoA in the intracellular. R07897 (EC 4.2.1.17, 4.2.1.74), encoded by MetaCyc_GI00_63_MONOMER or MetaCyc_GI00_911_MONOMER or MetaCyc_GI00_1662_MONOMER or MetaCyc_GI00_1684_MONOMER or MetaCyc_GI00_1767_MONOMER or MetaCyc_GI00_2102_MONOMER or MetaCyc_GI00_2260_MONOMER or MetaCyc_GI00_2550_MONOMER or MetaCyc_GI00_3707_MONOMER or MetaCyc_GI00_3816_MONOMER or MetaCyc_GI00_4142_MONOMER or MetaCyc_GI00_4174_MONOMER or MetaCyc_GI00_302_MONOMER.

Subsystem: alpha-Linolenic acid metabolism